Steroid hormone biosynthesis in Bacteroides caccae
Subsystem of 47678.1147 (emmamglass/PATHGENN), a genome-scale metabolic model of Bacteroides caccae. It holds 3 reactions and 4 genes.
The model file names no subsystems; reactions are grouped by the subsystem or pathway that their identifiers have in BiGG, VMH, KEGG or MetaCyc, so a group may be only a fragment of its pathway.
Gene identifiers with a prefix, such as phl:KKY_3091, appear to be sequence matches in KEGG and can belong to other species.

1. Estrone 3-sulfate sulfohydrolase, EC 3.1.6.1, 3.1.6.2
   Estrone 3-sulfate + H2O -> Estrone + Sulfate + H+  (cytosol)
   Genes: phl:KKY_3091 or bcac:CGC64_09985 or fnk:E1750_03475

2. 5alpha-pregnane-3,20-dione:NADP+ 5-oxidoreductase, EC 1.3.1.22, 1.3.1.30
   5alpha-Pregnane-3,20-dione + NADP <-> Progesterone + NADPH + H+  (cytosol)
   Genes: bcac:CGC64_18210

3. 5alpha-Dihydrodeoxycorticosterone:NADP+ 5-oxidoreductase, EC 1.3.1.30
   DOC + NADPH + H+ <-> Allopregnane-21-ol-3,20-dione + NADP  (cytosol)
   Genes: bcac:CGC64_18210

Genes: phl:KKY_3091, bcac:CGC64_09985, fnk:E1750_03475, bcac:CGC64_18210